# Fatty acid metabolism - Achromobacter ruhlandii SCCH3:ACH 33-1365
KEGG pathway aruh01212
Organism: Achromobacter ruhlandii SCCH3:ACH 33-1365
Genes are placed on KEGG's reference pathway by orthology. The organism may not use every step.
Only part of this genome's gene assignments is listed here.
Class: Pathway map

## Reactions
Acetyl-[acyl-carrier protein] + Malonyl-[acyl-carrier protein] => Acetoacetyl-[acp]. Acetyl-[acyl-carrier protein] + Malonyl-[acyl-carrier protein] <=> Acetoacetyl-[acp] + CO2 + Acyl-carrier protein (R04355, EC 2.3.1.179). Catalysed by 3-oxoacyl-[acyl-carrier-protein] synthase II: fabF1 (AruCF_0802), fabF2 (AruCF_2478), fabF4 (AruCF_3541).
But-2-enoyl-[acyl-carrier protein] => Butyryl-[acp]. Butyryl-[acp] + NAD+ <=> But-2-enoyl-[acyl-carrier protein] + NADH + H+ (R04429, EC 1.3.1.9). Catalysed by enoyl-[acyl-carrier protein] reductase I: fabI1 (AruCF_0552), fabI2 (AruCF_3966).
But-2-enoyl-[acyl-carrier protein] => Butyryl-[acp]. Butyryl-[acp] + NADP+ <=> But-2-enoyl-[acyl-carrier protein] + NADPH + H+ (R04430, EC 1.3.1.10). Catalysed by enoyl-[acyl-carrier protein] reductase I: fabI1, fabI2.
Butyryl-[acp] + Malonyl-[acyl-carrier protein] => 3-Oxohexanoyl-[acp]. Butyryl-[acp] + Malonyl-[acyl-carrier protein] <=> 3-Oxohexanoyl-[acp] + CO2 + Acyl-carrier protein (R04952, EC 2.3.1.179). Catalysed by 3-oxoacyl-[acyl-carrier-protein] synthase II: fabF1, fabF2, fabF4.
trans-Hex-2-enoyl-[acp] => Hexanoyl-[acp]. Hexanoyl-[acp] + NAD+ <=> trans-Hex-2-enoyl-[acp] + NADH + H+ (R04955, EC 1.3.1.9). Catalysed by enoyl-[acyl-carrier protein] reductase I: fabI1, fabI2.
trans-Hex-2-enoyl-[acp] => Hexanoyl-[acp]. Hexanoyl-[acp] + NADP+ <=> trans-Hex-2-enoyl-[acp] + NADPH + H+ (R04956, EC 1.3.1.10). Catalysed by enoyl-[acyl-carrier protein] reductase I: fabI1, fabI2.
Hexanoyl-[acp] + Malonyl-[acyl-carrier protein] => 3-Oxooctanoyl-[acp]. Hexanoyl-[acp] + Malonyl-[acyl-carrier protein] <=> 3-Oxooctanoyl-[acp] + CO2 + Acyl-carrier protein (R04957, EC 2.3.1.179). Catalysed by 3-oxoacyl-[acyl-carrier-protein] synthase II: fabF1, fabF2, fabF4.
trans-Oct-2-enoyl-[acp] => Octanoyl-[acp]. Octanoyl-[acp] + NAD+ <=> trans-Oct-2-enoyl-[acp] + NADH + H+ (R04958, EC 1.3.1.9). Catalysed by enoyl-[acyl-carrier protein] reductase I: fabI1, fabI2.
trans-Oct-2-enoyl-[acp] => Octanoyl-[acp]. Octanoyl-[acp] + NADP+ <=> trans-Oct-2-enoyl-[acp] + NADPH + H+ (R04959, EC 1.3.1.10). Catalysed by enoyl-[acyl-carrier protein] reductase I: fabI1, fabI2.
Octanoyl-[acp] + Malonyl-[acyl-carrier protein] => 3-Oxodecanoyl-[acp]. Octanoyl-[acp] + Malonyl-[acyl-carrier protein] <=> 3-Oxodecanoyl-[acp] + CO2 + Acyl-carrier protein (R04960, EC 2.3.1.179). Catalysed by 3-oxoacyl-[acyl-carrier-protein] synthase II: fabF1, fabF2, fabF4.
trans-Dec-2-enoyl-[acp] => Decanoyl-[acp]. Decanoyl-[acp] + NAD+ <=> trans-Dec-2-enoyl-[acp] + NADH + H+ (R04961, EC 1.3.1.9). Catalysed by enoyl-[acyl-carrier protein] reductase I: fabI1, fabI2.
trans-Dec-2-enoyl-[acp] => Decanoyl-[acp]. Decanoyl-[acp] + NADP+ <=> trans-Dec-2-enoyl-[acp] + NADPH + H+ (R04962, EC 1.3.1.10). Catalysed by enoyl-[acyl-carrier protein] reductase I: fabI1, fabI2.
Decanoyl-[acp] + Malonyl-[acyl-carrier protein] => 3-Oxododecanoyl-[acp]. Decanoyl-[acp] + Malonyl-[acyl-carrier protein] <=> 3-Oxododecanoyl-[acp] + CO2 + Acyl-carrier protein (R04963, EC 2.3.1.179). Catalysed by 3-oxoacyl-[acyl-carrier-protein] synthase II: fabF1, fabF2, fabF4.
trans-Dodec-2-enoyl-[acp] => Dodecanoyl-[acyl-carrier protein]. Dodecanoyl-[acyl-carrier protein] + NAD+ <=> trans-Dodec-2-enoyl-[acp] + NADH + H+ (R04724, EC 1.3.1.9). Catalysed by enoyl-[acyl-carrier protein] reductase I: fabI1, fabI2.
trans-Dodec-2-enoyl-[acp] => Dodecanoyl-[acyl-carrier protein]. Dodecanoyl-[acyl-carrier protein] + NADP+ <=> trans-Dodec-2-enoyl-[acp] + NADPH + H+ (R04725, EC 1.3.1.10). Catalysed by enoyl-[acyl-carrier protein] reductase I: fabI1, fabI2.
Dodecanoyl-[acyl-carrier protein] + Malonyl-[acyl-carrier protein] => 3-Oxotetradecanoyl-[acp]. Dodecanoyl-[acyl-carrier protein] + Malonyl-[acyl-carrier protein] <=> 3-Oxotetradecanoyl-[acp] + CO2 + Acyl-carrier protein (R04726, EC 2.3.1.179). Catalysed by 3-oxoacyl-[acyl-carrier-protein] synthase II: fabF1, fabF2, fabF4.
trans-Tetradec-2-enoyl-[acp] => Tetradecanoyl-[acp]. Tetradecanoyl-[acp] + NAD+ <=> trans-Tetradec-2-enoyl-[acp] + NADH + H+ (R04966, EC 1.3.1.9). Catalysed by enoyl-[acyl-carrier protein] reductase I: fabI1, fabI2.
trans-Tetradec-2-enoyl-[acp] => Tetradecanoyl-[acp]. Tetradecanoyl-[acp] + NADP+ <=> trans-Tetradec-2-enoyl-[acp] + NADPH + H+ (R04967, EC 1.3.1.10). Catalysed by enoyl-[acyl-carrier protein] reductase I: fabI1, fabI2.
Tetradecanoyl-[acp] + Malonyl-[acyl-carrier protein] => 3-Oxohexadecanoyl-[acp]. Tetradecanoyl-[acp] + Malonyl-[acyl-carrier protein] <=> 3-Oxohexadecanoyl-[acp] + CO2 + Acyl-carrier protein (R04968, EC 2.3.1.179). Catalysed by 3-oxoacyl-[acyl-carrier-protein] synthase II: fabF1, fabF2, fabF4.
trans-Hexadec-2-enoyl-[acp] => Hexadecanoyl-[acp]. Hexadecanoyl-[acp] + NAD+ <=> trans-Hexadec-2-enoyl-[acp] + NADH + H+ (R04969, EC 1.3.1.9). Catalysed by enoyl-[acyl-carrier protein] reductase I: fabI1, fabI2.
trans-Hexadec-2-enoyl-[acp] => Hexadecanoyl-[acp]. Hexadecanoyl-[acp] + NADP+ <=> trans-Hexadec-2-enoyl-[acp] + NADPH + H+ (R04970, EC 1.3.1.10). Catalysed by enoyl-[acyl-carrier protein] reductase I: fabI1, fabI2.
Palmitoyl-CoA => trans-Hexadec-2-enoyl-CoA. Palmitoyl-CoA + FAD <=> trans-Hexadec-2-enoyl-CoA + FADH2 (R01279, EC 1.3.8.7, 1.3.99.-). Catalysed by acyl-CoA dehydrogenase: AruCF_2659; acyl-CoA dehydrogenase: AruCF_5219.
Tetradecanoyl-CoA => trans-Tetradec-2-enoyl-CoA. Tetradecanoyl-CoA + FAD <=> trans-Tetradec-2-enoyl-CoA + FADH2 (R03990, EC 1.3.8.7, 1.3.99.-). Catalysed by acyl-CoA dehydrogenase: AruCF_2659; acyl-CoA dehydrogenase: AruCF_5219.
Lauroyl-CoA => 2-trans-Dodecenoyl-CoA. Lauroyl-CoA + FAD <=> 2-trans-Dodecenoyl-CoA + FADH2 (R03857, EC 1.3.8.7, 1.3.99.-). Catalysed by acyl-CoA dehydrogenase: AruCF_2659; acyl-CoA dehydrogenase: AruCF_5219.
Decanoyl-CoA => trans-Dec-2-enoyl-CoA. Decanoyl-CoA + FAD <=> trans-Dec-2-enoyl-CoA + FADH2 (R04754, EC 1.3.8.7, 1.3.99.-). Catalysed by acyl-CoA dehydrogenase: AruCF_2659; acyl-CoA dehydrogenase: AruCF_5219.
Octanoyl-CoA => trans-Oct-2-enoyl-CoA. Octanoyl-CoA + FAD <=> trans-Oct-2-enoyl-CoA + FADH2 (R03777, EC 1.3.8.7, 1.3.99.-). Catalysed by acyl-CoA dehydrogenase: AruCF_2659; acyl-CoA dehydrogenase: AruCF_5219.
Hexanoyl-CoA => trans-Hex-2-enoyl-CoA. Hexanoyl-CoA + FAD <=> trans-Hex-2-enoyl-CoA + FADH2 (R04751, EC 1.3.8.7, 1.3.99.-). Catalysed by acyl-CoA dehydrogenase: AruCF_2659; acyl-CoA dehydrogenase: AruCF_5219.
Butanoyl-CoA <=> Crotonoyl-CoA. Butanoyl-CoA + FAD <=> FADH2 + Crotonoyl-CoA (R01175, EC 1.3.8.7, 1.3.99.-). Catalysed by acyl-CoA dehydrogenase: AruCF_2659; acyl-CoA dehydrogenase: AruCF_5219.
Acetyl-CoA => Malonyl-CoA. ATP + Acetyl-CoA + HCO3- <=> ADP + Orthophosphate + Malonyl-CoA (R00742, EC 6.4.1.2). Catalysed by acetyl-CoA carboxylase, biotin carboxylase subunit: accC (AruCF_0437); acetyl-CoA carboxylase carboxyl transferase subunit beta: accD (AruCF_0785).
Acetyl-CoA + Malonyl-[acyl-carrier protein] => Acetoacetyl-[acp]. Acetyl-CoA + Malonyl-[acyl-carrier protein] <=> Acetoacetyl-[acp] + CoA + CO2 (R10707, EC 2.3.1.180). Catalysed by 3-oxoacyl-[acyl-carrier-protein] synthase III: fabH (AruCF_0798).
Hexadecanoic acid => Palmitoyl-CoA. ATP + Hexadecanoic acid + CoA <=> AMP + Palmitoyl-CoA + Diphosphate (R01280, EC 6.2.1.3). Catalysed by long-chain-fatty-acid---CoA ligase: fadD1 (AruCF_0661), fadD2 (AruCF_2107), AruCF_5465.
Hexadecanoyl-[acp] => 3-Oxostearoyl-[acp]. Hexadecanoyl-[acp] + Malonyl-[acyl-carrier protein] <=> 3-Oxostearoyl-[acp] + Acyl-carrier protein + CO2 (R07762, EC 2.3.1.179). Catalysed by 3-oxoacyl-[acyl-carrier-protein] synthase II: fabF1, fabF2, fabF4.
(2E)-Octadecenoyl-[acp] => Octadecanoyl-[acyl-carrier protein]. (2E)-Octadecenoyl-[acp] + NADH + H+ <=> Octadecanoyl-[acyl-carrier protein] + NAD+ (R07765, EC 1.3.1.9). Catalysed by enoyl-[acyl-carrier protein] reductase I: fabI1, fabI2.

## Modules complete in this genome
beta-Oxidation, acyl-CoA synthesis (M00086)
